Pathway: Aminoacyl-tRNA biosynthesis - Streptococcus pyogenes MGAS2096 (serotype M12)
KEGG pathway spj00970
Organism: Streptococcus pyogenes MGAS2096 (serotype M12) (Prokaryotes > Bacteria > Bacilli > Streptococcus)
Derived from the reference map by orthology, which does not show that the pathway is active here.
Class: Genetic Information Processing > Translation

Reactions
  L-Tyrosine => L-Tyrosyl-tRNA(Tyr). ATP + L-Tyrosine + tRNA(Tyr) <=> AMP + Diphosphate + L-Tyrosyl-tRNA(Tyr) (R02918, EC 6.1.1.1). Catalysed by tyrosyl-tRNA synthetase: tyrS (MGAS2096_Spy0084).
  L-Alanine => L-Alanyl-tRNA. ATP + L-Alanine + tRNA(Ala) <=> AMP + Diphosphate + L-Alanyl-tRNA (R03038, EC 6.1.1.7). Catalysed by alanyl-tRNA synthetase: alaS (MGAS2096_Spy1198).
  L-Arginine => L-Arginyl-tRNA(Arg). ATP + L-Arginine + tRNA(Arg) <=> AMP + Diphosphate + L-Arginyl-tRNA(Arg) (R03646, EC 6.1.1.19). Catalysed by arginyl-tRNA synthetase: argS (MGAS2096_Spy1840).
  L-Asparagine => L-Asparaginyl-tRNA(Asn). ATP + L-Asparagine + tRNA(Asn) <=> AMP + Diphosphate + L-Asparaginyl-tRNA(Asn) (R03648, EC 6.1.1.22). Catalysed by asparaginyl-tRNA synthetase: asnS (MGAS2096_Spy0549).
  L-Asparaginyl-tRNA(Asn) => L-Aspartyl-tRNA(Asn). L-Asparaginyl-tRNA(Asn) + L-Glutamate + Orthophosphate + ADP <=> L-Aspartyl-tRNA(Asn) + L-Glutamine + ATP + H2O (R04212, EC 6.3.5.6). Catalysed by aspartyl-tRNA(Asn)/glutamyl-tRNA(Gln) amidotransferase subunit A: gatA (MGAS2096_Spy1535); aspartyl-tRNA(Asn)/glutamyl-tRNA(Gln) amidotransferase subunit B: gatB (MGAS2096_Spy1534); aspartyl-tRNA(Asn)/glutamyl-tRNA(Gln) amidotransferase subunit C: gatC (MGAS2096_Spy1536).
  L-Cysteine => L-Cysteinyl-tRNA(Cys). ATP + L-Cysteine + tRNA(Cys) <=> AMP + Diphosphate + L-Cysteinyl-tRNA(Cys) (R03650, EC 6.1.1.16). Catalysed by cysteinyl-tRNA synthetase: cysS (MGAS2096_Spy1678).
  L-Glutamate => L-Glutamyl-tRNA(Gln). ATP + L-Glutamate + tRNA(Gln) <=> AMP + Diphosphate + L-Glutamyl-tRNA(Gln) (R03651, EC 6.1.1.24). Catalysed by nondiscriminating glutamyl-tRNA synthetase: gltX (MGAS2096_Spy0218), MGAS2096_Spy0217.
  Glutaminyl-tRNA => L-Glutamyl-tRNA(Gln). Glutaminyl-tRNA + L-Glutamate + Orthophosphate + ADP <=> L-Glutamyl-tRNA(Gln) + L-Glutamine + ATP + H2O (R03905, EC 6.3.5.7). Catalysed by aspartyl-tRNA(Asn)/glutamyl-tRNA(Gln) amidotransferase subunit A: gatA; aspartyl-tRNA(Asn)/glutamyl-tRNA(Gln) amidotransferase subunit B: gatB; aspartyl-tRNA(Asn)/glutamyl-tRNA(Gln) amidotransferase subunit C: gatC.
  Glycine => Glycyl-tRNA(Gly). ATP + Glycine + tRNA(Gly) <=> AMP + Diphosphate + Glycyl-tRNA(Gly) (R03654, EC 6.1.1.14). Catalysed by glycyl-tRNA synthetase alpha chain: glyQ (MGAS2096_Spy1408); glycyl-tRNA synthetase beta chain: glyS (MGAS2096_Spy1407).
  L-Histidine => L-Histidyl-tRNA(His). ATP + L-Histidine + tRNA(His) <=> AMP + Diphosphate + L-Histidyl-tRNA(His) (R03655, EC 6.1.1.21). Catalysed by histidyl-tRNA synthetase: hisS (MGAS2096_Spy1846).
  L-Isoleucine => L-Isoleucyl-tRNA(Ile). ATP + L-Isoleucine + tRNA(Ile) <=> AMP + Diphosphate + L-Isoleucyl-tRNA(Ile) (R03656, EC 6.1.1.5). Catalysed by isoleucyl-tRNA synthetase: ileS (MGAS2096_Spy1261).
  L-Leucine => L-Leucyl-tRNA. ATP + L-Leucine + tRNA(Leu) <=> AMP + Diphosphate + L-Leucyl-tRNA (R03657, EC 6.1.1.4). Catalysed by leucyl-tRNA synthetase: leuS (MGAS2096_Spy0154).
  L-Lysine => L-Lysyl-tRNA. ATP + L-Lysine + tRNA(Lys) <=> AMP + Diphosphate + L-Lysyl-tRNA (R03658, EC 6.1.1.6). Catalysed by lysyl-tRNA synthetase, class II: lysS (MGAS2096_Spy0506).
  L-Methionine => L-Methionyl-tRNA. ATP + L-Methionine + tRNA(Met) <=> AMP + Diphosphate + L-Methionyl-tRNA (R03659, EC 6.1.1.10). Catalysed by methionyl-tRNA synthetase: metS (MGAS2096_Spy0364).
  L-Methionyl-tRNA + 10-Formyltetrahydrofolate <=> Tetrahydrofolate + N-Formylmethionyl-tRNA (R03940, EC 2.1.2.9). Catalysed by methionyl-tRNA formyltransferase: MGAS2096_Spy1359.
  L-Phenylalanine => L-Phenylalanyl-tRNA(Phe). ATP + L-Phenylalanine + tRNA(Phe) <=> AMP + Diphosphate + L-Phenylalanyl-tRNA(Phe) (R03660, EC 6.1.1.20). Catalysed by phenylalanyl-tRNA synthetase alpha chain: pheS (MGAS2096_Spy0649); phenylalanyl-tRNA synthetase beta chain: pheT (MGAS2096_Spy0650).
  L-Proline => L-Prolyl-tRNA(Pro). ATP + L-Proline + tRNA(Pro) <=> AMP + Diphosphate + L-Prolyl-tRNA(Pro) (R03661, EC 6.1.1.15). Catalysed by prolyl-tRNA synthetase: proS (MGAS2096_Spy1696).
  L-Serine => L-Seryl-tRNA(Ser). ATP + L-Serine + tRNA(Ser) <=> AMP + Diphosphate + L-Seryl-tRNA(Ser) (R03662, EC 6.1.1.11). Catalysed by seryl-tRNA synthetase: serS (MGAS2096_Spy1510).
  L-Threonine => L-Threonyl-tRNA(Thr). ATP + L-Threonine + tRNA(Thr) <=> AMP + Diphosphate + L-Threonyl-tRNA(Thr) (R03663, EC 6.1.1.3). Catalysed by threonyl-tRNA synthetase: thrS (MGAS2096_Spy0446).
  L-Tryptophan => L-Tryptophanyl-tRNA(Trp). ATP + L-Tryptophan + tRNA(Trp) <=> AMP + Diphosphate + L-Tryptophanyl-tRNA(Trp) (R03664, EC 6.1.1.2). Catalysed by tryptophanyl-tRNA synthetase: trsA (MGAS2096_Spy1889).
  L-Valine => L-Valyl-tRNA(Val). ATP + L-Valine + tRNA(Val) <=> AMP + Diphosphate + L-Valyl-tRNA(Val) (R03665, EC 6.1.1.9). Catalysed by valyl-tRNA synthetase: valS (MGAS2096_Spy1311).
  L-Aspartate => L-Aspartyl-tRNA(Asp). tRNA(Asp) + L-Aspartate + ATP <=> L-Aspartyl-tRNA(Asp) + Diphosphate + AMP (R05577, EC 6.1.1.12). Catalysed by aspartyl-tRNA synthetase: aspS (MGAS2096_Spy1845).
  L-Glutamate => L-Glutamyl-tRNA(Glu). tRNA(Glu) + L-Glutamate + ATP <=> L-Glutamyl-tRNA(Glu) + Diphosphate + AMP (R05578, EC 6.1.1.24). Catalysed by nondiscriminating glutamyl-tRNA synthetase: gltX, MGAS2096_Spy0217.
  L-Serine => L-Seryl-tRNA(Sec). ATP + L-Serine + tRNA(Sec) <=> AMP + Diphosphate + L-Seryl-tRNA(Sec) (R08218, EC 6.1.1.11). Catalysed by seryl-tRNA synthetase: serS.

Other genes on the map
  MGAS2096_SPYR2265: 16S small subunit ribosomal RNA [K01977]
  MGAS2096_SPYR2230: 16S small subunit ribosomal RNA [K01977]
  MGAS2096_SPYR2250: 16S small subunit ribosomal RNA [K01977]
  MGAS2096_SPYR2284: tRNA-Ala [K14218]
  MGAS2096_SPYR2292: tRNA-Ala [K14218]
  MGAS2096_SPYR2273: tRNA-Arg [K14219]
  MGAS2096_SPYR2298: tRNA-Arg [K14219]
  MGAS2096_SPYR2270: tRNA-Arg [K14219]
  MGAS2096_SPYR2228: tRNA-Arg [K14219]
  MGAS2096_SPYR2240: tRNA-Arg [K14219]
  MGAS2096_SPYR2288: tRNA-Arg [K14219]
  MGAS2096_SPYR2269: tRNA-Arg [K14219]
  MGAS2096_SPYR2296: tRNA-Asn [K14220]
  MGAS2096_SPYR2268: tRNA-Asn [K14220]
  MGAS2096_SPYR2289: tRNA-Asn [K14220]
  MGAS2096_SPYR2222: tRNA-Asp [K14221]
  MGAS2096_SPYR2280: tRNA-Asp [K14221]
  MGAS2096_SPYR2234: tRNA-Asp [K14221]
  MGAS2096_SPYR2295: tRNA-Cys [K14222]
  MGAS2096_SPYR2272: tRNA-Gln [K14223]
  MGAS2096_SPYR2263: tRNA-Gln [K14223]
  MGAS2096_SPYR2256: tRNA-Glu [K14224]
  MGAS2096_SPYR2297: tRNA-Glu [K14224]
  MGAS2096_SPYR2275: tRNA-Glu [K14224]
  MGAS2096_SPYR2247: tRNA-Gly [K14225]
  MGAS2096_SPYR2254: tRNA-Gly [K14225]
  MGAS2096_SPYR2226: tRNA-Gly [K14225]
  MGAS2096_SPYR2238: tRNA-Gly [K14225]
  MGAS2096_SPYR2262: tRNA-His [K14226]
  MGAS2096_SPYR2248: tRNA-Ile [K14227]
  MGAS2096_SPYR2276: tRNA-Ile [K14227]
  MGAS2096_SPYR2255: tRNA-Ile [K14227]
  MGAS2096_SPYR2227: tRNA-Leu [K14228]
  MGAS2096_SPYR2239: tRNA-Leu [K14228]
  MGAS2096_SPYR2264: tRNA-Leu [K14228]
  MGAS2096_SPYR2224: tRNA-Leu [K14228]
  MGAS2096_SPYR2278: tRNA-Leu [K14228]
  MGAS2096_SPYR2236: tRNA-Leu [K14228]
  MGAS2096_SPYR2287: tRNA-Leu [K14228]
  MGAS2096_SPYR2223: tRNA-Lys [K14229]
  MGAS2096_SPYR2235: tRNA-Lys [K14229]
  MGAS2096_SPYR2279: tRNA-Lys [K14229]
  MGAS2096_SPYR2294: tRNA-Lys [K14229]
  MGAS2096_SPYR2242: tRNA-Met [K14230]
  MGAS2096_SPYR2243: tRNA-Met [K14230]
  MGAS2096_SPYR2245: tRNA-Met [K14230]
  MGAS2096_SPYR2258: tRNA-Met [K14230]
  MGAS2096_SPYR2246: tRNA-Phe [K14231]
  MGAS2096_SPYR2259: tRNA-Phe [K14231]
  MGAS2096_SPYR2229: tRNA-Pro [K14232]
  MGAS2096_SPYR2241: tRNA-Pro [K14232]
  MGAS2096_SPYR2244: pseudogene [K14233]
  MGAS2096_SPYR2257: pseudogene [K14233]
  MGAS2096_SPYR2286: tRNA-Ser [K14233]
  MGAS2096_SPYR2249: tRNA-Ser [K14233]
  MGAS2096_SPYR2274: tRNA-Thr [K14234]
  MGAS2096_SPYR2225: tRNA-Thr [K14234]
  MGAS2096_SPYR2277: tRNA-Thr [K14234]
  MGAS2096_SPYR2237: tRNA-Thr [K14234]
  MGAS2096_SPYR2261: tRNA-Trp [K14235]
  MGAS2096_SPYR2260: tRNA-Tyr [K14236]
  MGAS2096_SPYR2271: tRNA-Tyr [K14236]
  MGAS2096_SPYR2221: tRNA-Val [K14237]
  MGAS2096_SPYR2233: tRNA-Val [K14237]
  MGAS2096_SPYR2281: tRNA-Val [K14237]
  MGAS2096_SPYR2253: tRNA-Val [K14237]
